AGORA 1.03 Enterobacter aerogenes KCTC 2190: Alanine and aspartate metabolism
Organism: Enterobacter aerogenes KCTC 2190
13 reactions and 24 genes.

reaction | equation | compartment | EC | gene rule | PMID
Alanine glyoxylate aminotransferase (irreversible) | L-alanine + glyoxylate => Glycine + pyruvate | cytosol | 2.6.1.44 | g.55.peg.3002 and g.55.peg.3002 | -
Alanine Racemase | L-alanine <=> D-alanine | cytosol | 5.1.1.1 | 1028307.3.peg.1689 or 1028307.3.peg.4400 | -
D-alanine--D-alanine ligase (EC 6.3.2.4) | 2 D-alanine + ATP => ADP + D-Alanyl-D-alanine + proton + hydrogenphosphate | cytosol | - | unknown gene | -
D-Amino acid dehydrogenase | D-alanine + Flavin adenine dinucleotide oxidized + Water => Flavin adenine dinucleotide reduced + Ammonium + pyruvate | cytosol | 1.4.99.1 | g.55.peg.3718 or g.55.peg.2631 | -
N-Acetyl-L-Aspartate Amidohydrolase | N-acetyl-L-aspartate(2-) + Water => acetate + L-aspartate(1-) | cytosol | 3.5.1.14, 3.5.1.15 | g.55.peg.3688 | -
argininosuccinate synthase, reversible | L-aspartate(1-) + ATP + L-citrulline <=> AMP + N(omega)-(L-Arginino)succinate + proton + Diphosphate | cytosol | - | 1028307.3.peg.857 | -
Argininosuccinate Lyase | N(omega)-(L-Arginino)succinate <=> L-argininium(1+) + Fumarate | cytosol | 4.3.2.1 | 1028307.3.peg.1523 | -
Asparagine Synthase (Glutamine-Hydrolysing) | L-aspartate(1-) + ATP + L-glutamine + Water => AMP + L-asparagine + L-glutamate(1-) + proton + Diphosphate | cytosol | 6.3.5.4 | 1028307.3.peg.2791 | -
L Aspartate ammonia ligase ADP forming | L-aspartate(1-) + ATP + Ammonium <=> ADP + L-asparagine + proton + hydrogenphosphate | cytosol | - | g.55.peg.4283 | -
L-Asparagine Amidohydrolase / Cyanoamino Acid Metabolism / Nitrogen Metabolism Ec:3.5.1.1 Ec:3.5.1.38 | L-asparagine + Water => L-aspartate(1-) + Ammonium | cytosol | - | 1028307.3.peg.4320 | -
asparagine synthetase | L-aspartate(1-) + ATP + Ammonium => AMP + L-asparagine + proton + Diphosphate | cytosol | 6.3.1.1, 6.3.5.4 | 1028307.3.peg.1435 | -
L-aspartase | L-aspartate(1-) => Fumarate + Ammonium | cytosol | 4.3.1.1 | 1028307.3.peg.1512 or 1028307.3.peg.1661 or 1028307.3.peg.2128 | -
Aspartate Transaminase | 2-Oxoglutarate + L-aspartate(1-) <=> L-glutamate(1-) + Oxaloacetate | cytosol | 2.6.1.1 | 1028307.3.peg.2026 or 1028307.3.peg.2570 or 1028307.3.peg.2577 or 1028307.3.peg.272 or 1028307.3.peg.3045 or 1028307.3.peg.3742 or 1028307.3.peg.4025 or 1028307.3.peg.4045 or 1028307.3.peg.4602 | -

Genes: g.55.peg.3002, 1028307.3.peg.1689, 1028307.3.peg.4400, 1028307.3.peg.1523, 1028307.3.peg.857, 1028307.3.peg.2791, 1028307.3.peg.1435, g.55.peg.4283, 1028307.3.peg.1512, 1028307.3.peg.1661, 1028307.3.peg.2128, 1028307.3.peg.2026, 1028307.3.peg.2570, 1028307.3.peg.2577, 1028307.3.peg.272, 1028307.3.peg.3045, 1028307.3.peg.3742, 1028307.3.peg.4025, 1028307.3.peg.4045, 1028307.3.peg.4602, g.55.peg.3718, g.55.peg.2631, g.55.peg.3688, 1028307.3.peg.4320